357244.4 (emmamglass/PATHGENN): Citrate cycle (TCA cycle)
Organism: Orientia tsutsugamushi str. Boryong
11 reactions and 15 genes.
The model file names no subsystems; reactions are grouped by the subsystem or pathway that their identifiers have in BiGG, VMH, KEGG or MetaCyc, so a group may be only a fragment of its pathway.
The model names genes by KEGG entries, such as ots:OTBS_1697. These are probably homologs, not this organism's own genes.

reaction | equation | compartment | EC | gene rule | PMID
rxn30643_c: Complex_II | Succinate + Q <-> Fumarate + QH2 | cytosol | 1.3.5.1 | ots:OTBS_1697 or ots:OTBS_1699 or ots:OTBS_1696 or ots:OTBS_1698 | -
rxn33856_c: Fumarate Hydratase | L-Malate <-> H2O + Fumarate | cytosol | 4.2.1.2 | ots:OTBS_0663 or ots:OTBS_0570 | -
rxn33231_c: Aconitate Hydratase | Citrate <-> H2O + cis-Aconitate | cytosol | 4.2.1.3, 4.2.1.4 | rty:RT0786 or vdi:Vdis_1256 or rbt:NOVO_01260 | -
rxn34304_c: Aconitate Hydratase, Cytoplasmic, Putative / Citrate Hydro-Lyase/Aconitase, Putative | cis-Aconitate + H2O <-> Isocitrate | cytosol | 4.2.1.3 | rty:RT0786 or vdi:Vdis_1256 or rbt:NOVO_01260 | -
rxn32171_c: Isocitrate:Nadp+ Oxidoreductase | NADP + Isocitrate <-> NADPH + H+ + Oxalosuccinate | cytosol | 1.1.1.42 | ots:OTBS_0842 | -
rxn25051_c: IDH (ambiguous) | Oxalosuccinate + H+ -> 2-Oxoglutarate + CO2 | cytosol | 1.1.1.42, 4.1.1.- | ots:OTBS_0842 | -
rxn31217_c: 2-Oxoglutarate Dehydrogenase E1 Component, Putative / Oxoglutarate Decarboxylase, Putative / Alpha-Ketoglutaric Dehydrogenase, Putative | 2-Oxoglutarate + TPP + H+ -> 3-Carboxy-1-hydroxypropyl-ThPP + CO2 | cytosol | 1.2.4.2 | ots:OTBS_1490 | -
rxn31243_c: 2-oxoglutarate dehydrogenase E1 component, putative / oxoglutarate decarboxylase, putative / alpha-ketoglutaric dehydrogenase, putative | Enzyme N6-(lipoyl)lysine + 3-Carboxy-1-hydroxypropyl-ThPP <-> TPP + S-Succinyldihydrolipoamide-E | cytosol | 1.2.4.2 | ots:OTBS_1490 | -
rxn31235_c: 2-oxoacid dehydrogenase family protein | Dihydrolipoamide-E + Succinyl-CoA <-> S-Succinyldihydrolipoamide-E + CoA | cytosol | 2.3.1.61 | ots:OTBS_1491 | -
rxn34245_c: Malate Dehydrogenase (Nad) | NAD + L-Malate <-> NADH + Oxaloacetate + H+ | cytosol | 1.1.1.299, 1.1.1.37 | ots:OTBS_1845 | -
rxn28991_c: Succinate Thiokinase | ATP + CoA + Succinate <-> ADP + Phosphate + Succinyl-CoA | cytosol | 6.2.1.5 | ots:OTBS_0151 or ots:OTBS_0150 | -

Genes: ots:OTBS_1697, ots:OTBS_1699, ots:OTBS_1696, ots:OTBS_1698, rty:RT0786, vdi:Vdis_1256, rbt:NOVO_01260, ots:OTBS_0842, ots:OTBS_1491, ots:OTBS_0663, ots:OTBS_0570, ots:OTBS_1845, ots:OTBS_0151, ots:OTBS_0150, ots:OTBS_1490